One subsystem of 1898206.0 (lanl/friendlyNets), a genome-scale metabolic model of Spirochaetaceae bacterium: 21 reactions and 24 genes.
The model file names no subsystems; reactions are grouped by the subsystem or pathway that their identifiers have in BiGG, VMH, KEGG or MetaCyc, so a group may be only a fragment of its pathway.

- Creatinine + H2O + H+ <-> N-Methylhydantoin + NH3 in the cytosol. Creatinine iminohydrolase (EC 3.5.4.1, 3.5.4.21), encoded by UCF96857.1.
- 2 H2O + ATP + N-Methylhydantoin -> N-Carbamoylsarcosine + ADP + Phosphate + 2 H+ in the cytosol. N-Methylimidazolidine-2,4-dione amidohydrolase (ATP-hydrolysing) (EC 3.5.2.14), encoded by UCF97265.1 or UCG00171.1 or UCF98453.1 or UCF99596.1 or UCF97264.1 or UCF98454.1 or UCF99597.1.
- 2-Oxoglutarate + N-Acetylornithine <-> 2-Acetamido-5-oxopentanoate + L-Glutamate in the cytosol. N2-Acetyl-L-ornithine:2-oxoglutarate aminotransferase (EC 2.6.1.11), encoded by UCF99756.1.
- L-Glutamate + ATP -> L-Glutamyl 5-phosphate + ADP in the cytosol. ATP:L-glutamate 5-phosphotransferase (EC 2.7.2.11), encoded by UCF99606.1.
- NADPH + H+ + L-Glutamyl 5-phosphate -> L-Glutamate5-semialdehyde + NADP + Phosphate in the cytosol. L-glutamate-5-semialdehyde:NADP+ 5-oxidoreductase (phosphorylating) (EC 1.2.1.41), encoded by UCF99605.1.
- H2O + NAD + L-Glutamate5-semialdehyde -> NADH + L-Glutamate + 2 H+ in the cytosol. L-Glutamate 5-semialdehyde:NAD+ oxidoreductase (EC 1.2.1.88, 1.5.1.12), encoded by UCF99599.1.
- Acetyl-CoA + L-Glutamate -> N-Acetyl-L-glutamate + CoA + H+ in the cytosol. Acetyl-CoA:L-glutamate N-acetyltransferase (EC 2.3.1.1), encoded by UCF96644.1 or UCF98432.1.
- N-Acetylornithine + L-Glutamate <-> Ornithine + N-Acetyl-L-glutamate in the cytosol. N2-Acetyl-L-ornithine:L-glutamate N-acetyltransferase (EC 2.3.1.35), encoded by UCF96644.1.
- Ornithine + H+ -> Putrescine + CO2 in the cytosol. L-ornithine carboxy-lyase (putrescine-forming) (EC 4.1.1.17), encoded by UCF98669.1.
- Ornithine -> NH3 + L-Proline in the cytosol. L-ornithine ammonia-lyase (cyclizing; L-proline-forming) (EC 4.3.1.12), encoded by UCF99146.1.
- NADP + L-Proline <-> 1-Pyrroline-5-carboxylate + NADPH + 2 H+ in the cytosol. L-Proline:NADP+ 5-oxidoreductase (EC 1.5.1.2), encoded by UCF99604.1.
- NAD + L-Proline <-> NADH + 2 H+ + 1-Pyrroline-5-carboxylate in the cytosol. L-Proline:NAD+ 5-oxidoreductase (EC 1.5.1.2), encoded by UCF99604.1.
- H2O + N-Acetylornithine <-> Acetate + Ornithine in the cytosol. N2-Acetyl-L-ornithine amidohydrolase (EC 3.5.1.14, 3.5.1.16), encoded by UCF97084.1.
- N-Acetyl-L-citrulline + H2O <-> Acetate + Citrulline in the cytosol. N-acetyl-L-citrulline amidohydrolase (EC 3.5.1.16), encoded by UCF97084.1.
- Ornithine + Carbamoylphosphate -> Phosphate + H+ + Citrulline in the cytosol. Carbamoyl-phosphate:L-ornithine carbamoyltransferase (EC 2.1.3.3), encoded by UCF95801.1.
- ATP + N-Acetyl-L-glutamate <-> n-acetylglutamyl-phosphate + ADP in the cytosol. ATP:N-acetyl-L-glutamate 5-phosphotransferase (EC 2.7.2.8), encoded by UCG00181.1.
- NADPH + H+ + n-acetylglutamyl-phosphate -> NADP + Phosphate + 2-Acetamido-5-oxopentanoate in the cytosol. N-acetyl-L-glutamate-5-semialdehyde:NADP+ 5-oxidoreductase (phosphrylating) (EC 1.2.1.38), encoded by UCF99757.1.
- L-Glutamate5-semialdehyde -> H2O + H+ + 1-Pyrroline-5-carboxylate in the cytosol. L-glutamate 5-semialdehyde dehydratase (spontaneous), no gene assigned.
- 4-Guanidinobutanamide + H2O -> 4-Guanidinobutanoate + NH3 in the cytosol. 4-Guanidinobutanamide amidohydrolase (EC 3.5.1.4), encoded by UCF97764.1.
- N-Carbamoylputrescine + H2O + 2 H+ -> CO2 + NH3 + Putrescine in the cytosol. N-Carbamoylputrescine amidohydrolase (EC 3.5.1.53), encoded by UCF97764.1.
- Allophanate + H2O + 3 H+ -> 2 CO2 + 2 NH3 in the cytosol. Urea-1-carboxylate amidohydrolase (EC 3.5.1.54), encoded by UCF98927.1 and UCF98925.1.

Subsystem: Arginine and proline metabolism